Cysteine Metabolism in an organism or community that the file does not name
Subsystem of SRR9275450.asm1 (Gibbons-Lab/2021_microbiome_course_data), a genome-scale metabolic model of an organism or community that the file does not name. It holds 13 reactions and 14 genes.
The model file names no subsystems; reactions are grouped by the subsystem or pathway that their identifiers have in BiGG, VMH, KEGG or MetaCyc, so a group may be only a fragment of its pathway.

1. 3-sulfino-alanine transaminase (irreversible), EC 2.6.1.1
   3-Sulfino-L-alanine + 2-Oxoglutarate + H+ <-> 3-Sulfinopyruvate + L-Glutamate  (cytosol)
   Genes: k141_34_47

2. Alanyl aminopeptidase (cys-gly), EC 3.4.11.1, 3.4.11.2, 3.4.11.23, 3.4.13.-, 3.4.13.18
   Cys Gly + H2O -> L-Cysteine + Glycine  (cytosol)
   Genes: k141_59_36 or k141_59_9 or k141_62_20

3. Cysteine Desulfhydrase, EC 4.4.1.1, 4.4.1.28, 4.4.1.8
   L-Cysteine + H2O -> Hydrogen sulfide + Ammonium + Pyruvate  (cytosol)
   Genes: k141_15_50 or k141_34_27 or k141_65_20 or k141_68_162

4. Cysteine synthase, EC 2.5.1.47, 2.5.1.65
   O-Acetyl-L-serine + Hydrogen sulfide -> Acetate + L-Cysteine + H+  (cytosol)
   Genes: k141_47_33 or k141_68_163

5. Cysteine desulfurase
   L-Cysteine <-> L-Alanine + Sulfur  (cytosol)
   Genes: k141_59_9

6. Cysteine transaminase, EC 2.6.1.1, 2.6.1.3
   2-Oxoglutarate + L-Cysteine -> L-Glutamate + Mercaptopyruvate  (cytosol)
   Genes: k141_25_20 or k141_34_47

7. Cysteine synthase, EC 2.5.1.47, 2.5.1.65
   O-Acetyl-L-serine + Hydrogen sulfide -> Acetate + L-Cysteine + H+  (cytosol)
   Genes: k141_68_163

8. ASPA2
   3-Sulfino-L-alanine + 2-Oxoglutarate + H+ -> 3-Sulfinopyruvate + L-Glutamate  (cytosol)
   Genes: k141_34_47

9. Phosphoadenylyl-sulfate reductase (thioredoxin), EC 1.8.4.8
   3'-Phosphoadenylyl sulfate + Reduced thioredoxin -> 2 H+ + Adenosine 3',5'-bisphosphate + Sulfite + Oxidized thioredoxin  (cytosol)
   Genes: k141_62_57

10. Serine O-acetyltransferase, EC 2.3.1.30
   Acetyl-CoA + L-Serine <-> O-Acetyl-L-serine + Coenzyme A  (cytosol)
   Genes: k141_49_35 or k141_52_2

11. Cysteine synthase  Thiosulfate, EC 2.5.1.47, 2.5.1.49, 4.2.99.8
   O-Acetyl-L-serine + Reduced thioredoxin + Thiosulfate -> Acetate + L-Cysteine + H+ + Sulfite + Oxidized thioredoxin  (cytosol)
   Genes: k141_47_33 or k141_68_163

12. O-acetyl-L-serine sulfhydrylase, EC 2.5.1.47
   O-Acetyl-L-serine + Thiosulfate -> Acetate + S-Sulfo-L-cysteine  (cytosol)
   Genes: k141_15_50 or k141_68_163

13. S-sulfo-L-cysteine sulfite lyase
   2 Reduced glutathione + S-Sulfo-L-cysteine -> L-Cysteine + Oxidized glutathione + H+ + Sulfite  (cytosol)

Genes: k141_34_47, k141_47_33, k141_68_163, k141_59_36, k141_59_9, k141_62_20, k141_15_50, k141_34_27, k141_65_20, k141_68_162, k141_25_20, k141_62_57, k141_49_35, k141_52_2